One subsystem of 1262818.0 (lanl/friendlyNets), a genome-scale metabolic model of Clostridium sp. CAG:533: 68 reactions and 5 genes.
The model file names no subsystems; reactions are grouped by the subsystem or pathway that their identifiers have in BiGG, VMH, KEGG or MetaCyc, so a group may be only a fragment of its pathway.

1. Lead (Pb+2) ABC transporter
   Pb [cytosol] + H2O [cytosol] + ATP [cytosol] -> ADP [cytosol] + Pb [extracellular space] + Phosphate [cytosol] + H+ [cytosol]
   Genes: CDA53118.1 or CDA52400.1

2. Cadmium-translocating P-type ATPase, EC 3.6.3.3, 3.6.3.46, 3.A.3.-.-
   Cd2+ [cytosol] + H2O [cytosol] + ATP [cytosol] -> Cd2+ [extracellular space] + ADP [cytosol] + Phosphate [cytosol] + H+ [cytosol]
   Genes: CDA53118.1 or CDA52400.1

3. Na+/glutamate symport
   L-Glutamate [extracellular space] + Na+ [extracellular space] <-> Na+ [cytosol] + L-Glutamate [cytosol]
   Genes: CDA52277.1

4. formate transport in via proton symport
   Formate [extracellular space] + H+ [extracellular space] <-> Formate [cytosol] + H+ [cytosol]
   Genes: CDA53173.1

5. Mercury (Hg+2) ABC transporter (periplasm)
   Hg2+ [cytosol] + H2O [cytosol] + ATP [cytosol] -> Hg2+ [extracellular space] + ADP [cytosol] + Phosphate [cytosol] + H+ [cytosol]
   Genes: CDA53118.1 or CDA52400.1

6. H2Ot5
   H2O [cytosol] -> H2O [extracellular space]

7. Mg2+-importing ATPase, EC 3.6.3.2, 7.2.2.m
   Mg [extracellular space] + H2O [cytosol] + ATP [cytosol] -> Mg [cytosol] + ADP [cytosol] + Phosphate [cytosol] + H+ [cytosol]

8. ATP phosphohydrolase (ferric-ion-transporting), EC 3.6.3.30, 7.2.2.e
   fe3 [extracellular space] + H2O [cytosol] + ATP [cytosol] -> fe3 [cytosol] + ADP [cytosol] + Phosphate [cytosol] + H+ [cytosol]

9. CO2 transporter via diffusion
   CO2 [extracellular space] <-> CO2 [cytosol]

10. 4-Hydroxybenzoate transport via proton symport
   H+ [extracellular space] + 4-Hydroxybenzoate [extracellular space] -> 4-Hydroxybenzoate [cytosol] + H+ [cytosol]

11. AMP transport in/out via proton symport
   AMP [extracellular space] + H+ [extracellular space] -> AMP [cytosol] + H+ [cytosol]

12. CoA transporter
   CoA [extracellular space] -> CoA [cytosol]

13. Glycogen transport via proton symport
   H+ [extracellular space] + Glycogen [extracellular space] -> Glycogen [cytosol] + H+ [cytosol]

14. Transport of cytidine, extracellular
   H+ [extracellular space] + Cytidine [extracellular space] -> H+ [cytosol] + Cytidine [cytosol]

15. calcium transport in/out via proton antiporter, EC 2.A.19.-.-
   Ca2+ [extracellular space] + H+ [cytosol] -> Ca2+ [cytosol] + H+ [extracellular space]

16. GTP transport via diffusion (extracellular to periplasm)
   GTP [extracellular space] -> GTP [cytosol]

17. zinc (Zn+2) transport out via proton antiport (periplasm)
   Zn2+ [extracellular space] + H+ [cytosol] -> Zn2+ [cytosol] + H+ [extracellular space]

18. Trimetaphosphate transport in via proton symport
   H+ [extracellular space] + Thiamine phosphate [extracellular space] -> Thiamine phosphate [cytosol] + H+ [cytosol]

19. Fatty acid (dodecanoate) transport via facilitated irreversible diffusion (extracellular to periplasm)
   ddca [extracellular space] -> ddca [cytosol]

20. oligopeptide-transporting ATPase, EC 3.6.3.23, 3.A.1.5.-
   H2O [cytosol] + ATP [cytosol] + Gly-Met [extracellular space] -> ADP [cytosol] + Phosphate [cytosol] + H+ [cytosol] + Gly-Met [cytosol]

21. Transport of 7,8-diaminononanoate, extracellular
   7-8-Diaminononanoate [cytosol] + H+ [cytosol] -> H+ [extracellular space] + 7-8-Diaminononanoate [extracellular space]

22. S-adenosylmethionine permease SAM3
   S-Adenosyl-L-methionine [extracellular space] + H+ [extracellular space] -> S-Adenosyl-L-methionine [cytosol] + H+ [cytosol]

23. UMP transport in via proton symport
   H+ [extracellular space] + UMP [extracellular space] -> H+ [cytosol] + UMP [cytosol]

24. Transport of deoxyadenosine, extracellular
   H+ [extracellular space] + Deoxyadenosine [extracellular space] -> H+ [cytosol] + Deoxyadenosine [cytosol]

25. Branched chain amino acid:H+ symporter (Isoleucine)
   H+ [extracellular space] + L-Isoleucine [extracellular space] -> H+ [cytosol] + L-Isoleucine [cytosol]

26. dTTP reversible uniport
   TTP [extracellular space] -> TTP [cytosol]

27. deoxyguanosine transport in via proton symport (periplasm)
   H+ [extracellular space] + Deoxyguanosine [extracellular space] -> H+ [cytosol] + Deoxyguanosine [cytosol]

28. oligopeptide-transporting ATPase, EC 3.6.3.23, 3.A.1.5.-
   H2O [cytosol] + ATP [cytosol] + Gly-Gln [extracellular space] -> ADP [cytosol] + Phosphate [cytosol] + H+ [cytosol] + Gly-Gln [cytosol]

29. riboflavin transport in via proton symport
   H+ [extracellular space] + Riboflavin [extracellular space] -> H+ [cytosol] + Riboflavin [cytosol]

30. Heme transport via ABC system
   H2O [cytosol] + ATP [cytosol] + Heme [extracellular space] -> ADP [cytosol] + Phosphate [cytosol] + Heme [cytosol] + H+ [cytosol]

31. CMP transport in/out via proton symport
   CMP [extracellular space] + H+ [extracellular space] -> CMP [cytosol] + H+ [cytosol]

32. HISt2
   H+ [extracellular space] + L-Histidine [extracellular space] -> H+ [cytosol] + L-Histidine [cytosol]

33. GABA-specific permease
   H+ [extracellular space] + 5-Aminolevulinate [extracellular space] -> H+ [cytosol] + 5-Aminolevulinate [cytosol]

34. L-lysine transport in via proton symport (periplasm)
   L-Lysine [extracellular space] + H+ [extracellular space] -> L-Lysine [cytosol] + H+ [cytosol]

35. chorismate transport in/out via proton symport
   H+ [extracellular space] + Chorismate [extracellular space] -> Chorismate [cytosol] + H+ [cytosol]

36. L-tryptophan transport in via proton symport, EC 2.A.3.1.-
   L-Tryptophan [extracellular space] + H+ [extracellular space] -> L-Tryptophan [cytosol] + H+ [cytosol]

37. NADP transporter
   NADP [extracellular space] -> NADP [cytosol]

38. Glycine betaine transport via proton symport, reversible, EC 2.A.1.6.-
   H+ [extracellular space] + BET [extracellular space] -> H+ [cytosol] + BET [cytosol]

39. Tetradecanoate transport via proton symport
   H+ [extracellular space] + Myristic acid [extracellular space] -> H+ [cytosol] + Myristic acid [cytosol]

40. manganese transport in via proton symport, EC 2.A.55.-.-
   Mn2+ [extracellular space] + H+ [extracellular space] -> Mn2+ [cytosol] + H+ [cytosol]

41. cobalt (Co+2) transport via diffusion (extracellular to periplasm)
   Co2+ [extracellular space] -> Co2+ [cytosol]

42. spermidine transport in via proton antiport
   H+ [cytosol] + Spermidine [extracellular space] -> H+ [extracellular space] + Spermidine [cytosol]

43. oligopeptide-transporting ATPase, EC 3.6.3.23, 3.A.1.5.-
   H2O [cytosol] + ATP [cytosol] + Ala-Leu [extracellular space] -> ADP [cytosol] + Phosphate [cytosol] + H+ [cytosol] + Ala-Leu [cytosol]

44. Transport of 8-amino-7-oxononanoate, extracellular
   H+ [extracellular space] + 8-Amino-7-oxononanoate [extracellular space] -> H+ [cytosol] + 8-Amino-7-oxononanoate [cytosol]

45. oligopeptide-transporting ATPase, EC 3.6.3.23
   H2O [cytosol] + ATP [cytosol] + gly-asp-L [extracellular space] -> ADP [cytosol] + Phosphate [cytosol] + H+ [cytosol] + gly-asp-L [cytosol]

46. Dinucleoside transport (dATP)
   dATP [extracellular space] -> dATP [cytosol]

47. phosphate transport in/out via three Na+ symporter, EC 2.A.58.-.-
   Phosphate [cytosol] + 3 Na+ [cytosol] -> Phosphate [extracellular space] + 3 Na+ [extracellular space]

48. Dipeptide transport via ABC system (gly-pro-L), EC 3.A.1.5.-
   H2O [cytosol] + ATP [cytosol] + gly-pro-L [extracellular space] -> ADP [cytosol] + Phosphate [cytosol] + H+ [cytosol] + gly-pro-L [cytosol]

49. TYRt6, EC 2.A.3.1.-
   H+ [extracellular space] + L-Tyrosine [extracellular space] -> H+ [cytosol] + L-Tyrosine [cytosol]

50. M-diaminopimelic acid ABC transport (periplasm), EC 7.4.2.-
   H2O [cytosol] + ATP [cytosol] + meso-2,6-Diaminopimelate [extracellular space] -> ADP [cytosol] + Phosphate [cytosol] + H+ [cytosol] + meso-2,6-Diaminopimelate [cytosol]

51. potassium transport out via proton antiport, EC 2.A.37.-.-
   H+ [cytosol] + K+ [extracellular space] -> H+ [extracellular space] + K+ [cytosol]

52. L-valine transport in via proton symport
   H+ [extracellular space] + L-Valine [extracellular space] -> H+ [cytosol] + L-Valine [cytosol]

53. folate transport via proton simport
   H+ [extracellular space] + Folate [extracellular space] -> H+ [cytosol] + Folate [cytosol]

54. Dipeptide transport via ABC system (gly-asn), EC 3.A.1.5.-
   H2O [cytosol] + ATP [cytosol] + gly-asn-L [extracellular space] -> ADP [cytosol] + Phosphate [cytosol] + H+ [cytosol] + gly-asn-L [cytosol]

55. PHEt6, EC 2.A.3.1.-
   L-Phenylalanine [extracellular space] + H+ [extracellular space] -> L-Phenylalanine [cytosol] + H+ [cytosol]

56. 1,2 diacylglycerol transport via flipping (periplasm to cytoplasm, n-C18:0)
   1,2-Diacyl-sn-glycerol dioctadecanoyl [extracellular space] -> 1,2-Diacyl-sn-glycerol dioctadecanoyl [cytosol]

57. Reduced glutathione via ABC system (periplasm), EC 7.4.2.i
   H2O [cytosol] + ATP [cytosol] + GSH [extracellular space] -> ADP [cytosol] + Phosphate [cytosol] + GSH [cytosol] + H+ [cytosol]

58. D-alanyl-D-alanine (DalaDala) transport via ABC system (periplasm), EC 3.6.3.23
   H2O [cytosol] + ATP [cytosol] + Ala-Ala [extracellular space] -> ADP [cytosol] + Phosphate [cytosol] + H+ [cytosol] + Ala-Ala [cytosol]

59. Chloride/proton antiport
   H+ [cytosol] + 2 Cl- [extracellular space] -> H+ [extracellular space] + 2 Cl- [cytosol]

60. magnesium (Mg+2) transport in/out via proton antiport (periplasm)
   2 H+ [cytosol] + Mg [extracellular space] -> 2 H+ [extracellular space] + Mg [cytosol]

61. TRANS-RXNBWI-115525
   H+ [cytosol] + fe3 [extracellular space] -> H+ [extracellular space] + fe3 [cytosol]

62. Transport of Fe2+
   H+ [extracellular space] + Fe2+ [extracellular space] -> H+ [cytosol] + Fe2+ [cytosol]

63. Copper transport via ABC system
   Cu2+ [extracellular space] + H2O [cytosol] + ATP [cytosol] -> Cu2+ [cytosol] + ADP [cytosol] + Phosphate [cytosol] + H+ [cytosol]
   Genes: CDA53118.1 or CDA52400.1

64. Copper-transporting ATPase, EC 3.6.3.-, 3.6.3.4, 3.A.3.-.-
   H2O [cytosol] + ATP [cytosol] + Cu2+ [cytosol] -> ADP [cytosol] + Phosphate [cytosol] + Cu2+ [extracellular space] + H+ [cytosol]
   Genes: CDA53118.1 or CDA52400.1

65. arginine/ornithine antiporter (periplasm)
   L-Arginine [extracellular space] + Ornithine [cytosol] <-> Ornithine [extracellular space] + L-Arginine [cytosol]
   Genes: CDA53066.1

66. ornithine transport via diffusion (extracellular to periplasm)
   Ornithine [extracellular space] -> Ornithine [cytosol]

67. cytochrome-aa oxidase (2 protons translocated)
   cytochrome-aa-red [cytosol] + 0.5 O2 [cytosol] + 4 H+ [cytosol] -> cytochrome-aa-ox [cytosol] + H2O [cytosol] + 2 H+ [extracellular space]

68. cytochrome-aa reductase (menaquinol: 2 protons)
   Menaquinol 8 [cytosol] + cytochrome-aa-ox [cytosol] -> 2 H+ [extracellular space] + Menaquinone 8 [cytosol] + cytochrome-aa-red [cytosol]

Genes: CDA53118.1, CDA52400.1, CDA52277.1, CDA53066.1, CDA53173.1

Subsystem: Transport